One subsystem of BiGGr 1412834_4, a genome-scale metabolic model of Escherichia coli FAP1 (genome 1412834.4): 8 reactions and 2 genes.
The model file names no subsystems; reactions are grouped by the subsystem or pathway that their identifiers have in BiGG, VMH, KEGG or MetaCyc, so a group may be only a fragment of its pathway.

1. NADPHX dehydratase
   ADP(3-) + (S)-NADPHX(4-) -> adenosine 5'-monophosphate(2-) + hydron + NADPH(4-) + phosphate  (cytosol)
   Genes: CKAPEBPO_00210

2. NADPH hydratase
   H2O + NADPH(4-) -> (R)-NADPHX(4-)  (cytosol)
   Genes: CKAPEBPO_02284

3. NADPHX epimerase
   (R)-NADPHX(4-) <-> (S)-NADPHX(4-)  (cytosol)
   Genes: CKAPEBPO_00210

4. NADPH hydratase
   H2O + NADPH(4-) -> (S)-NADPHX(4-)  (cytosol)
   Genes: CKAPEBPO_02284

5. NADH hydratase
   H2O + NADH(2-) -> (R)-NADHX(2-)  (cytosol)
   Genes: CKAPEBPO_02284

6. NADHX epimerase
   (S)-NADHX(2-) <-> (R)-NADHX(2-)  (cytosol)
   Genes: CKAPEBPO_00210

7. NADHX dehydratase
   ADP(3-) + (S)-NADHX(2-) -> adenosine 5'-monophosphate(2-) + hydron + NADH(2-) + phosphate  (cytosol)
   Genes: CKAPEBPO_00210

8. NADH hydratase
   H2O + NADH(2-) -> (S)-NADHX(2-)  (cytosol)
   Genes: CKAPEBPO_02284

Subsystem: Metabolite Repair